Cell Envelope Biosynthesis in Ruminococcus sp. 5
Subsystem of Ruminococcus sp. 5_1_39BFAA (cgj-tang/MAMBO_MCMC_run), a genome-scale metabolic model of Ruminococcus sp. 5. It holds 43 reactions and 30 genes.
The model file names no subsystems; reactions are grouped by the subsystem or pathway that their identifiers have in BiGG, VMH, KEGG or MetaCyc, so a group may be only a fragment of its pathway.

- Acetoacetyl-ACP + H+ + NADPH ⇌ (3R)-3-Hydroxyacyl-[acyl-carrier protein] + NADP+ in the cytosol. 3-oxoacyl-[acyl-carrier-protein] reductase (n-C4:0) (EC 1.1.1.100), encoded by 0000000.0.peg.1397 [g6] or 0000000.0.peg.2033 [g7] or 0000000.0.peg.3377 [g8] or 0000000.0.peg.583 [g9] or 0000000.0.peg.690 [g10] or 0000000.0.peg.898 [g11].
- (3R)-3-Hydroxyacyl-[acyl-carrier protein] → But-2-enoyl-[acyl-carrier protein] + H2O in the cytosol. 3-hydroxyacyl-[acyl-carrier-protein] dehydratase (n-C4:0) (EC 4.2.1.59), encoded by 0000000.0.peg.687 [g4].
- H+ + Malonyl-[acyl-carrier protein] + Octanoyl-ACP (n-C8:0ACP) → 3-Oxodecanoyl-[acyl-carrier protein] + acyl carrier protein + CO2 in the cytosol. 3-oxoacyl-[acyl-carrier-protein] synthase (n-C10:0) (EC 2.3.1.41), encoded by 0000000.0.peg.689 [g12].
- 3-Oxodecanoyl-[acyl-carrier protein] + H+ + NADPH ⇌ (R)-3-Hydroxydecanoyl-[acyl-carrier protein] + NADP+ in the cytosol. 3-oxoacyl-[acyl-carrier-protein] reductase (n-C10:0) (EC 1.1.1.100), encoded by 0000000.0.peg.1397 [g6] or 0000000.0.peg.2033 [g7] or 0000000.0.peg.3377 [g8] or 0000000.0.peg.583 [g9] or 0000000.0.peg.690 [g10] or 0000000.0.peg.898 [g11].
- (R)-3-Hydroxydecanoyl-[acyl-carrier protein] → H2O + trans-Dec-2-enoyl-[acyl-carrier protein] in the cytosol. 3-hydroxyacyl-[acyl-carrier-protein] dehydratase (n-C10:0) (EC 4.2.1.59), encoded by 0000000.0.peg.687 [g4].
- acyl carrier protein + ATP + laurate → AMP + Dodecanoyl-ACP (n-C12:0ACP) + Diphosphate in the cytosol. acyl-[acyl-carrier-protein] synthetase  (n-C12:0) (EC 6.2.1.20), no gene assigned.
- Dodecanoyl-ACP (n-C12:0ACP) + H+ + Malonyl-[acyl-carrier protein] → 3-Oxotetradecanoyl-[acyl-carrier protein] + acyl carrier protein + CO2 in the cytosol. 3-oxoacyl-[acyl-carrier-protein] synthase (n-C14:0) (EC 2.3.1.41), encoded by 0000000.0.peg.689 [g12].
- 3-Oxotetradecanoyl-[acyl-carrier protein] + H+ + NADPH ⇌ (R)-3-Hydroxytetradecanoyl-[acyl-carrier protein] + NADP+ in the cytosol. 3-oxoacyl-[acyl-carrier-protein] reductase (n-C14:0) (EC 1.1.1.100), encoded by 0000000.0.peg.1397 [g6] or 0000000.0.peg.2033 [g7] or 0000000.0.peg.3377 [g8] or 0000000.0.peg.583 [g9] or 0000000.0.peg.690 [g10] or 0000000.0.peg.898 [g11].
- (R)-3-Hydroxytetradecanoyl-[acyl-carrier protein] → H2O + trans-Tetradec-2-enoyl-[acyl-carrier protein] in the cytosol. 3-hydroxyacyl-[acyl-carrier-protein] dehydratase (n-C14:0) (EC 4.2.1.59), encoded by 0000000.0.peg.687 [g4].
- Decanoyl-ACP (n-C10:0ACP) + H+ + Malonyl-[acyl-carrier protein] → 3-Oxododecanoyl-[acyl-carrier protein] + acyl carrier protein + CO2 in the cytosol. 3-oxoacyl-[acyl-carrier-protein] synthase (n-C12:0) (EC 2.3.1.41), encoded by 0000000.0.peg.689 [g12].
- 3-Oxododecanoyl-[acyl-carrier protein] + H+ + NADPH ⇌ (R)-3-Hydroxydodecanoyl-[acyl-carrier protein] + NADP+ in the cytosol. 3-oxoacyl-[acyl-carrier-protein] reductase (n-C12:0) (EC 1.1.1.100), encoded by 0000000.0.peg.1397 [g6] or 0000000.0.peg.2033 [g7] or 0000000.0.peg.3377 [g8] or 0000000.0.peg.583 [g9] or 0000000.0.peg.690 [g10] or 0000000.0.peg.898 [g11].
- (R)-3-Hydroxydodecanoyl-[acyl-carrier protein] → H2O + trans-Dodec-2-enoyl-[acyl-carrier protein] in the cytosol. 3-hydroxyacyl-[acyl-carrier-protein] dehydratase (n-C12:0) (EC 4.2.1.59), encoded by 0000000.0.peg.687 [g4].
- H+ + Malonyl-[acyl-carrier protein] + Myristoyl-ACP (n-C14:0ACP) → 3-Oxohexadecanoyl-[acyl-carrier protein] + acyl carrier protein + CO2 in the cytosol. 3-oxoacyl-[acyl-carrier-protein] synthase (n-C16:0) (EC 2.3.1.41), encoded by 0000000.0.peg.689 [g12].
- 3-Oxohexadecanoyl-[acyl-carrier protein] + H+ + NADPH ⇌ R-3-hydroxypalmitoyl-[acyl-carrier protein] + NADP+ in the cytosol. 3-oxoacyl-[acyl-carrier-protein] reductase (n-C16:0) (EC 1.1.1.100), encoded by 0000000.0.peg.1397 [g6] or 0000000.0.peg.2033 [g7] or 0000000.0.peg.3377 [g8] or 0000000.0.peg.583 [g9] or 0000000.0.peg.690 [g10] or 0000000.0.peg.898 [g11].
- R-3-hydroxypalmitoyl-[acyl-carrier protein] → H2O + trans-Hexadec-2-enoyl-[acyl-carrier protein] in the cytosol. 3-hydroxyacyl-[acyl-carrier-protein] dehydratase (n-C16:0) (EC 4.2.1.59), encoded by 0000000.0.peg.687 [g4].
- H+ + Malonyl-[acyl-carrier protein] + Palmitoyl-ACP (n-C16:0ACP) → 3-Oxooctadecanoyl-[acyl-carrier protein] + acyl carrier protein + CO2 in the cytosol. 3-oxoacyl-[acyl-carrier-protein] synthase (n-C18:0) (EC 2.3.1.41), encoded by 0000000.0.peg.689 [g12].
- 3-Oxooctadecanoyl-[acyl-carrier protein] + H+ + NADPH ⇌ (R)-3-Hydroxyoctadecanoyl-[acyl-carrier protein] + NADP+ in the cytosol. 3-oxoacyl-[acyl-carrier-protein] reductase (n-C18:0) (EC 1.1.1.100), encoded by 0000000.0.peg.1397 [g6] or 0000000.0.peg.2033 [g7] or 0000000.0.peg.3377 [g8] or 0000000.0.peg.583 [g9] or 0000000.0.peg.690 [g10] or 0000000.0.peg.898 [g11].
- (R)-3-Hydroxyoctadecanoyl-[acyl-carrier protein] → H2O + trans-octadec-2-enoyl-[acyl-carrier protein] in the cytosol. 3-hydroxyacyl-[acyl-carrier-protein] dehydratase (n-C18:0) (EC 4.2.1.59), encoded by 0000000.0.peg.687 [g4].
- Butyryl-ACP (n-C4:0ACP) + H+ + Malonyl-[acyl-carrier protein] → 3-Oxohexanoyl-[acyl-carrier protein] + acyl carrier protein + CO2 in the cytosol. 3-oxoacyl-[acyl-carrier-protein] synthase (n-C6:0) (EC 2.3.1.41), encoded by 0000000.0.peg.689 [g12].
- 3-Oxohexanoyl-[acyl-carrier protein] + H+ + NADPH ⇌ (R)-3-Hydroxyhexanoyl-[acyl-carrier protein] + NADP+ in the cytosol. 3-oxoacyl-[acyl-carrier-protein] reductase (n-C6:0) (EC 1.1.1.100), encoded by 0000000.0.peg.1397 [g6] or 0000000.0.peg.2033 [g7] or 0000000.0.peg.3377 [g8] or 0000000.0.peg.583 [g9] or 0000000.0.peg.690 [g10] or 0000000.0.peg.898 [g11].
- (R)-3-Hydroxyhexanoyl-[acyl-carrier protein] → H2O + trans-Hex-2-enoyl-[acyl-carrier protein] in the cytosol. 3-hydroxyacyl-[acyl-carrier-protein] dehydratase (n-C6:0) (EC 4.2.1.59), encoded by 0000000.0.peg.687 [g4].
- H+ + Hexanoyl-ACP (n-C6:0ACP) + Malonyl-[acyl-carrier protein] → 3-Oxooctanoyl-[acyl-carrier protein] + acyl carrier protein + CO2 in the cytosol. 3-oxoacyl-[acyl-carrier-protein] synthase (n-C8:0) (EC 2.3.1.41), encoded by 0000000.0.peg.689 [g12].
- 3-Oxooctanoyl-[acyl-carrier protein] + H+ + NADPH ⇌ (R)-3-Hydroxyoctanoyl-[acyl-carrier protein] + NADP+ in the cytosol. 3-oxoacyl-[acyl-carrier-protein] reductase (n-C8:0) (EC 1.1.1.100), encoded by 0000000.0.peg.1397 [g6] or 0000000.0.peg.2033 [g7] or 0000000.0.peg.3377 [g8] or 0000000.0.peg.583 [g9] or 0000000.0.peg.690 [g10] or 0000000.0.peg.898 [g11].
- (R)-3-Hydroxyoctanoyl-[acyl-carrier protein] → H2O + trans-Oct-2-enoyl-[acyl-carrier protein] in the cytosol. 3-hydroxyacyl-[acyl-carrier-protein] dehydratase (n-C8:0) (EC 4.2.1.59), encoded by 0000000.0.peg.687 [g4].
- Acetyl-CoA + D-Glucosamine 1-phosphate → N-Acetyl-D-glucosamine 1-phosphate + CoA + H+ in the cytosol. glucosamine-1-phosphate N-acetyltransferase (EC 2.3.1.157), encoded by 457412.4.peg.2975 [g324].
- N-Acetyl-D-glucosamine 1-phosphate + H+ + UTP → Diphosphate + UDP-N-acetyl-alpha-D-glucosamine(2-) in the cytosol. UDP-N-acetylglucosamine diphosphorylase (EC 2.7.7.23), encoded by 457412.4.peg.2975 [g324].
- UDP-N-acetyl-alpha-D-glucosamine(2-) + Undecaprenyl-diphospho-N-acetylmuramoyl-L-alanyl-D-glutamyl-meso-2,6-diaminopimeloyl-D-alanyl-D-alanine → H+ + Undecaprenyl-diphospho-N-acetylmuramoyl-(N-acetylglucosamine)-L-ala-D-glu-meso-2,6-diaminopimeloyl-D-ala-D-ala + UDP in the cytosol. UDP-N-acetylglucosamine-N-acetylmuramyl-(pentapeptide)pyrophosphoryl-undecaprenol N-acetylglucosamine transferase (EC 2.4.1.227), encoded by 0000000.0.peg.2616 [g682].
- dTTP + D-Glucose 1-phosphate + H+ → dTDP-glucose(2-) + Diphosphate in the cytosol. glucose-1-phosphate thymidylyltransferase (EC 2.7.7.24), encoded by 0000000.0.peg.2997 [g325] or 0000000.0.peg.957 [g326].
- dTDP-glucose(2-) → dTDP-4-dehydro-6-deoxy-alpha-D-glucose(2-) + H2O in the cytosol. dTDPglucose 4,6-dehydratase (EC 4.2.1.46), encoded by 0000000.0.peg.2998 [g640] or 0000000.0.peg.954 [g641].
- dTDP-4-dehydro-6-deoxy-alpha-D-glucose(2-) → dTDP-4-dehydro-6-deoxy-L-mannose(2-) in the cytosol. dTDP-4-dehydrorhamnose 3,5-epimerase (EC 5.1.3.13), encoded by 0000000.0.peg.2069 [g636] or 0000000.0.peg.952 [g637].
- D-Fructose 6-phosphate + L-glutamine → D-Glucosamine 6-phosphate + L-glutamate(1-) in the cytosol. glutamine-fructose-6-phosphate transaminase (EC 2.6.1.16), encoded by 457412.4.peg.225 [g344].
- D-Glucosamine 1-phosphate ⇌ D-Glucosamine 6-phosphate in the cytosol. phosphoglucosamine mutase (EC 5.4.2.10), encoded by 457412.4.peg.2293 [g531].
- D-Glutamate ⇌ L-glutamate(1-) in the cytosol. glutamate racemase (EC 5.1.1.3), encoded by 457412.4.peg.3071 [g371].
- GDP + H+ + D-Mannose 1-phosphate → GDP-alpha-D-mannose(2-) + phosphate in the cytosol. mannose-1-phosphate guanylyltransferase (GDP) (EC 2.7.7.22), encoded by 0000000.0.peg.944 [g462].
- H2O + 1D-myo-inositol 1-phosphate(2-) → myo-inositol + phosphate in the cytosol. myo-inositol 1-phosphatase (EC 3.1.3.25), encoded by 0000000.0.peg.581 [g482].
- H+ + NADPH + UDP-N-acetyl-3-O-(1-carboxyvinyl)-D-glucosamine → NADP+ + UDP-N-acetylmuramate in the cytosol. UDP-N-acetylenolpyruvoylglucosamine reductase (EC 1.1.1.158), encoded by 0000000.0.peg.2794 [g685].
- L-alanine + ATP + UDP-N-acetylmuramate → ADP + H+ + phosphate + UDP-N-acetylmuramoyl-L-alanine in the cytosol. UDP-N-acetylmuramoyl-L-alanine synthetase (EC 6.3.2.8), encoded by 0000000.0.peg.2599 [g684].
- ATP + D-Glutamate + UDP-N-acetylmuramoyl-L-alanine → ADP + H+ + phosphate + UDP-N-acetylmuramoyl-L-alanyl-D-glutamate in the cytosol. UDP-N-acetylmuramoyl-L-alanyl-D-glutamate synthetase (EC 6.3.2.9), encoded by 0000000.0.peg.2340 [g683].
- meso-2,6-Diaminoheptanedioate + ATP + UDP-N-acetylmuramoyl-L-alanyl-D-glutamate → ADP + H+ + phosphate + UDP-N-acetylmuramoyl-L-alanyl-D-gamma-glutamyl-meso-2,6-diaminopimelate in the cytosol. UDP-N-acetylmuramoyl-L-alanyl-D-glutamyl-meso-2,6-diaminopimelate synthetase (EC 6.3.2.13), encoded by 0000000.0.peg.2320 [g677].
- D-Alanyl-D-alanine + ATP + UDP-N-acetylmuramoyl-L-alanyl-D-gamma-glutamyl-meso-2,6-diaminopimelate → ADP + H+ + phosphate + UDP-N-acetylmuramoyl-L-alanyl-D-glutamyl-meso-2,6-diaminopimeloyl-D-alanyl-D-alanine in the cytosol. UDP-N-acetylmuramoyl-L-alanyl-D-glutamyl-meso-2,6-diaminopimeloyl-D-alanyl-D-alanine synthetase (EC 6.3.2.15), encoded by 0000000.0.peg.1442 [g689].
- Undecaprenyl phosphate + UDP-N-acetylmuramoyl-L-alanyl-D-glutamyl-meso-2,6-diaminopimeloyl-D-alanyl-D-alanine → Undecaprenyl-diphospho-N-acetylmuramoyl-L-alanyl-D-glutamyl-meso-2,6-diaminopimeloyl-D-alanyl-D-alanine + UMP in the cytosol. phospho-N-acetylmuramoyl-pentapeptide-transferase (meso-2,6-diaminopimelate) (EC 2.7.8.13), encoded by 0000000.0.peg.2339 [g518].
- H2O + Undecaprenyl diphosphate → H+ + phosphate + Undecaprenyl phosphate in the cytosol. undecaprenyl-diphosphatase (EC 3.6.1.27), encoded by 0000000.0.peg.2049 [g686] or 0000000.0.peg.51 [g687].
- UDP-D-galactose(2-) → UDP-D-galacto-1,4-furanose in the cytosol. UDPgalactopyranose mutase (EC 5.4.99.9), encoded by 0000000.0.peg.3014 [g688].